Glycolysis / Gluconeogenesis in Lactobacillus amylovorus (strain GRL 1112)
Subsystem of Path2Models BMID000000141700, a genome-scale metabolic model of Lactobacillus amylovorus (strain GRL 1112). It holds 35 reactions and 63 genes.
The model assigns no subsystems; reactions are grouped by the KEGG pathway of their KEGG reaction, so a group may be only a fragment of its pathway. Arrows are two-way because the pipeline did not curate directions.

reaction | equation | compartment | EC | gene rule | PMID
D-fructose-1,6-bisphosphate D-glyceraldehyde-3-phosphate-lyase (glycerone-phosphate-forming) | D-fructofuranose 1,6-bisphosphate(4-) <-> D-glyceraldehyde 3-phosphate + glycerone phosphate | intracellular | 4.1.2.13 | LA2_09055 or MetaCyc_GI0Z_1777_MONOMER | -
D-glyceraldehyde-3-phosphate:NAD+ oxidoreductase (phosphorylating) | H(+) + NADH(2-) + 3-phosphonato-D-glyceroyl phosphate(4-) <-> D-glyceraldehyde 3-phosphate + NAD(+) + phosphate | intracellular | 1.2.1.12, 1.2.1.13, 1.2.1.59 | LA2_03600 or MetaCyc_GI0Z_753_MONOMER | -
D-glyceraldehyde-3-phosphate aldose-ketose-isomerase | glycerone phosphate <-> D-glyceraldehyde 3-phosphate | intracellular | 5.3.1.1 | LA2_03610 or MetaCyc_GI0Z_755_MONOMER | -
D-glyceraldehyde-3-phosphate:NADP+ oxidoreductase (phosphorylating) | H(+) + 3-phosphonato-D-glyceroyl phosphate(4-) + NADPH <-> NADP(+) + D-glyceraldehyde 3-phosphate + phosphate | intracellular | 1.2.1.13, 1.2.1.59 | LA2_03600 or MetaCyc_GI0Z_753_MONOMER | -
D-glyceraldehyde 3-phosphate:NADP+ oxidoreductase | H2O + NADP(+) + D-glyceraldehyde 3-phosphate <-> 2 H(+) + 3-phospho-D-glycerate + NADPH | intracellular | 1.2.1.9 | MetaCyc_GI0Z_753_MONOMER | -
2-Phospho-D-glycerate 2,3-phosphomutase | 3-phospho-D-glycerate <-> 2-phospho-D-glycerate | intracellular | 5.4.2.1, 5.4.2.4 | LA2_00295 or LA2_01065 or LA2_01750 or LA2_01765 or LA2_02645 or LA2_04325 or LA2_06095 or LA2_09420 or LA2_10150 or MetaCyc_GI0Z_60_MONOMER or MetaCyc_GI0Z_351_MONOMER or MetaCyc_GI0Z_354_MONOMER or MetaCyc_GI0Z_554_MONOMER or MetaCyc_GI0Z_555_MONOMER or MetaCyc_GI0Z_895_MONOMER or MetaCyc_GI0Z_1232_MONOMER or MetaCyc_GI0Z_1858_MONOMER or MetaCyc_GI0Z_2000_MONOMER or MetaCyc_GI0Z_214_MONOMER | -
2-phospho-D-glycerate hydro-lyase (phosphoenolpyruvate-forming) | H2O + phosphoenolpyruvate <-> 2-phospho-D-glycerate | intracellular | 4.2.1.11 | LA2_04675 or MetaCyc_GI0Z_960_MONOMER | -
ATP:3-phospho-D-glycerate 1-phosphotransferase | 3-phosphonato-D-glyceroyl phosphate(4-) + ADP <-> 3-phospho-D-glycerate + ATP | intracellular | 2.7.2.3 | LA2_03605 or MetaCyc_GI0Z_754_MONOMER | -
Ethanol:NADP+ oxidoreductase | H(+) + NADPH + acetaldehyde <-> ethanol + NADP(+) | intracellular | 1.1.1.1, 1.1.1.184, 1.1.1.191, 1.1.1.2, 1.1.1.21, 1.1.1.215, 1.1.1.263, 1.1.1.265, 1.1.1.283, 1.1.1.71, 1.1.1.72, 1.1.1.79, 1.1.1.91 | LA2_02445 | -
ethanol:NAD+ oxidoreductase | H(+) + NADH(2-) + acetaldehyde <-> ethanol + NAD(+) | intracellular | 1.1.1.1, 1.1.1.6, 1.1.1.71, 1.1.1.78 | LA2_02445 | -
ethanol:cytochrome c oxidoreductase | 2 H(+) + 2 ferrocytochrome c + acetaldehyde <-> 2 ferricytochrome c + ethanol | intracellular | 1.1.2.8 | LA2_02445 | -
ethanol:cytochrome c oxidoreductase | 2 H(+) + 2 a reduced cytochrome cL + acetaldehyde <-> ethanol + 2 Cytochrome cL | intracellular | 1.1.2.7 | LA2_02445 | -
(S)-Lactate:NAD+ oxidoreductase | H(+) + NADH(2-) + pyruvate <-> (S)-lactate + NAD(+) | intracellular | 1.1.1.27 | LA2_01445 or LA2_04745 or LA2_08490 or MetaCyc_GI0Z_288_MONOMER or MetaCyc_GI0Z_975_MONOMER | -
Acetaldehyde:NAD+ oxidoreductase | H2O + acetaldehyde + NAD(+) <-> 2 H(+) + NADH(2-) + acetate | intracellular | 1.17.1.4, 1.2.1.18, 1.2.1.19, 1.2.1.21, 1.2.1.22, 1.2.1.24, 1.2.1.28, 1.2.1.3, 1.2.1.31, 1.2.1.32, 1.2.1.36, 1.2.1.39, 1.2.1.41, 1.2.1.46, 1.2.1.47, 1.2.1.48, 1.2.1.5, 1.2.1.69, 1.2.1.8, 1.5.1.12 | MetaCyc_GI0Z_1811_MONOMER | -
ATP:D-fructose-6-phosphate 1-phosphotransferase | H(+) + D-fructofuranose 1,6-bisphosphate(4-) + ADP <-> ATP + beta-D-fructofuranose 6-phosphate(2-) | intracellular | 2.7.1.11 | LA2_04985 or MetaCyc_GI0Z_1018_MONOMER | -
alpha-D-Glucose 6-phosphate ketol-isomerase | beta-D-fructofuranose 6-phosphate(2-) <-> alpha-D-glucose 6-phosphate(2-) | intracellular | 5.3.1.9 | LA2_03985 or MetaCyc_GI0Z_825_MONOMER | -
Protein-N(pai)-phosphohistidine:sugar N(pai)-phosphotransferase | 2 H(+) + alpha-D-glucose 6-phosphate(2-) + Protein histidine <-> D-glucopyranose + Protein N(pi)-phospho-L-histidine | intracellular | 2.7.1.69 | LA2_03160 | -
Protein-N(pai)-phosphohistidine:sugar N(pai)-phosphotransferase | 2 H(+) + arbutin 6-phosphate + Protein histidine <-> hydroquinone O-beta-D-glucopyranoside + Protein N(pi)-phospho-L-histidine | intracellular | 2.7.1.69 | LA2_03145 or LA2_03160 | -
Protein-N(pai)-phosphohistidine:sugar N(pai)-phosphotransferase | 2 H(+) + salicin-6-phosphate + Protein histidine <-> salicin + Protein N(pi)-phospho-L-histidine | intracellular | 2.7.1.69 | LA2_03160 | -
alpha-D-Glucose 1-phosphate 1,6-phosphomutase | alpha-D-glucose 6-phosphate(2-) <-> alpha-D-glucose 1-phosphate(2-) | intracellular | 5.4.2.10, 5.4.2.2, 5.4.2.5, 5.4.2.6, 5.4.2.8 | LA2_03535 or MetaCyc_GI0Z_739_MONOMER | -
alpha-D-Glucose 6-phosphate ketol-isomerase | alpha-D-glucose 6-phosphate(2-) <-> beta-D-glucose 6-phosphate(2-) | intracellular | 5.1.3.15, 5.3.1.9 | LA2_03985 | -
D-glucose-6-phosphate aldose-ketose-isomerase | beta-D-fructofuranose 6-phosphate(2-) <-> beta-D-glucose 6-phosphate(2-) | intracellular | 5.3.1.9 | LA2_03985 or MetaCyc_GI0Z_825_MONOMER | -
Arbutin 6-phosphate glucohydrolase | H2O + arbutin 6-phosphate <-> hydroquinone + beta-D-glucose 6-phosphate(2-) | intracellular | 3.2.1.86 | LA2_03770 or LA2_04590 or LA2_04640 or LA2_04660 or LA2_08975 or MetaCyc_GI0Z_256_MONOMER or MetaCyc_GI0Z_782_MONOMER or MetaCyc_GI0Z_945_MONOMER or MetaCyc_GI0Z_953_MONOMER or MetaCyc_GI0Z_957_MONOMER or MetaCyc_GI0Z_1763_MONOMER | -
Salicin 6-phosphate glucohydrolase | H2O + salicin-6-phosphate <-> salicyl alcohol + beta-D-glucose 6-phosphate(2-) | intracellular | 3.2.1.86 | LA2_03770 or LA2_04590 or LA2_04640 or LA2_04660 or LA2_08975 or MetaCyc_GI0Z_256_MONOMER or MetaCyc_GI0Z_782_MONOMER or MetaCyc_GI0Z_945_MONOMER or MetaCyc_GI0Z_953_MONOMER or MetaCyc_GI0Z_957_MONOMER or MetaCyc_GI0Z_1763_MONOMER | -
ATP:beta-D-glucose 6-phosphotransferase | H(+) + beta-D-glucose 6-phosphate(2-) + ADP <-> beta-D-glucose + ATP | intracellular | 2.7.1.1, 2.7.1.2 | MetaCyc_GI0Z_958_MONOMER | -
D-glucose 1-epimerase | beta-D-glucose <-> alpha-D-glucose | intracellular | 5.1.3.3 | LA2_08315 | -
D-Fructose-1,6-bisphosphate 1-phosphohydrolase | H2O + D-fructofuranose 1,6-bisphosphate(4-) <-> beta-D-fructofuranose 6-phosphate(2-) + phosphate | intracellular | 3.1.3.11 | LA2_04985 or MetaCyc_GI0Z_758_MONOMER | -
ADP:D-fructose-6-phosphate 1-phosphotransferase | H(+) + AMP + D-fructofuranose 1,6-bisphosphate(4-) <-> ADP + beta-D-fructofuranose 6-phosphate(2-) | intracellular | 2.7.1.146 | LA2_04985 | -
3-phospho-D-glycerate 1,2-phosphomutase | H(+) + 2,3-bisphosphonato-D-glycerate(5-) <-> 3-phosphonato-D-glyceroyl phosphate(4-) | intracellular | 5.4.2.1, 5.4.2.4 | MetaCyc_GI0Z_354_MONOMER | -
ATP:pyruvate 2-O-phosphotransferase | pyruvate + ATP <-> H(+) + ADP + phosphoenolpyruvate | intracellular | 2.7.1.40 | LA2_04990 or MetaCyc_GI0Z_1019_MONOMER | -
ATP:oxaloacetate carboxy-lyase (transphosphorylating;phosphoenolpyruvate-forming) | CO(2) + ADP + phosphoenolpyruvate <-> ATP + oxaloacetate | intracellular | 4.1.1.49 | LA2_02495 or LA2_06170 or MetaCyc_GI0Z_527_MONOMER | -
GTP:oxaloacetate carboxy-lyase (adding GTP;phosphoenolpyruvate-forming) | H(+) + oxaloacetate + GTP <-> CO(2) + GDP(2-) + phosphoenolpyruvate | intracellular | 4.1.1.32 | LA2_02495 or LA2_06170 | -
ITP:oxaloacetate carboxy-lyase (adding ITP; phosphoenolpyruvate-forming) | H(+) + CO(2) + phosphoenolpyruvate + IDP <-> ITP(3-) + oxaloacetate | intracellular | 4.1.1.32, 4.1.1.49 | LA2_02495 or LA2_06170 | -
pyruvate:ferredoxin 2-oxidoreductase (CoA-acetylating) | H(+) + CO(2) + reduced ferredoxin + acetyl-CoA(4-) <-> CoA + oxidized ferredoxin + pyruvate | intracellular | 1.2.7.-, 1.2.7.1 | - | -
pyruvate:thiamin diphosphate acetaldehydetransferase (decarboxylating) | H(+) + H(+) + pyruvate + Thiamine diphosphate <-> CO(2) + 2-Hydroxyethyl-ThPP | intracellular | 1.2.4.1, 2.2.1.6, 4.1.1.1 | - | -

Genes: LA2_09055, MetaCyc_GI0Z_1777_MONOMER, LA2_02445, LA2_01445, LA2_04745, LA2_08490, MetaCyc_GI0Z_288_MONOMER, MetaCyc_GI0Z_975_MONOMER, LA2_04990, MetaCyc_GI0Z_1019_MONOMER, LA2_04675, MetaCyc_GI0Z_960_MONOMER, LA2_00295, LA2_01065, LA2_01750, LA2_01765, LA2_02645, LA2_04325, LA2_06095, LA2_09420, LA2_10150, MetaCyc_GI0Z_60_MONOMER, MetaCyc_GI0Z_351_MONOMER, MetaCyc_GI0Z_354_MONOMER, MetaCyc_GI0Z_554_MONOMER, MetaCyc_GI0Z_555_MONOMER, MetaCyc_GI0Z_895_MONOMER, MetaCyc_GI0Z_1232_MONOMER, MetaCyc_GI0Z_1858_MONOMER, MetaCyc_GI0Z_2000_MONOMER, MetaCyc_GI0Z_214_MONOMER, LA2_03600, MetaCyc_GI0Z_753_MONOMER, LA2_03610, MetaCyc_GI0Z_755_MONOMER, LA2_04985, MetaCyc_GI0Z_1018_MONOMER, LA2_03160, LA2_03985, MetaCyc_GI0Z_825_MONOMER, LA2_03535, MetaCyc_GI0Z_739_MONOMER, LA2_08315, LA2_03605, MetaCyc_GI0Z_754_MONOMER, LA2_03145, LA2_03770, LA2_04590, LA2_04640, LA2_04660, LA2_08975, MetaCyc_GI0Z_256_MONOMER, MetaCyc_GI0Z_782_MONOMER, MetaCyc_GI0Z_945_MONOMER, MetaCyc_GI0Z_953_MONOMER, MetaCyc_GI0Z_957_MONOMER, MetaCyc_GI0Z_1763_MONOMER, LA2_02495, LA2_06170, MetaCyc_GI0Z_527_MONOMER, MetaCyc_GI0Z_758_MONOMER, MetaCyc_GI0Z_958_MONOMER, MetaCyc_GI0Z_1811_MONOMER